Path2Models BMID000000140307: Propanoate metabolism
Organism: Streptococcus pneumoniae (strain ATCC BAA-255 / R6)
6 reactions and 14 genes.
The model assigns no subsystems; reactions are grouped by the KEGG pathway of their KEGG reaction, so a group may be only a fragment of its pathway. Arrows are two-way because the pipeline did not curate directions.

reaction | equation | compartment | EC | gene rule | PMID
MNXR358_i: Acetyl-CoA:carbon-dioxide ligase (ADP-forming) | H(+) + malonyl-CoA(5-) + ADP + phosphate ⇌ acetyl-CoA(4-) + ATP + bicarbonate | intracellular | 6.4.1.2 | spr0383 or spr0385 or spr0386 or spr0387 | -
MNXR4375_i: ATP:propanoate phosphotransferase | ATP + propionate ⇌ propanoyl phosphate + ADP | intracellular | 2.7.2.1, 2.7.2.15 | spr1854 | -
MNXR4501_i: propanoyl-CoA:phosphate propanoyltransferase | CoA + propanoyl phosphate ⇌ propionyl-CoA(4-) + phosphate | intracellular | 2.3.1.8, 2.3.1.n10 | spr1007 | -
MNXR3938_i: propanoyl-CoA:formate C-propanoyltransferase | formate + propionyl-CoA(4-) ⇌ CoA + 2-oxobutanoate | intracellular | 2.3.1.54 | spr0232 or spr0415 | -
MNXR96_i: 2-Hydroxybutyrate:NAD+ oxidoreductase | H(+) + NADH(2-) + 2-oxobutanoate ⇌ 2-hydroxybutyrate + NAD(+) | intracellular | 1.1.1.27 | spr1100 | -
MNXR15038_i: Propane-1,3-diol:NAD+ 1-oxidoreductase | H(+) + NADH(2-) + propanal ⇌ propan-1-ol + NAD(+) | intracellular | 1.1.1.1, 1.1.1.202 | MetaCyc_GJC8_1888_MONOMER or MetaCyc_GJC8_269_MONOMER or MetaCyc_GJC8_1684_MONOMER or MetaCyc_GJC8_1916_MONOMER or MetaCyc_GJC8_2029_MONOMER | -